BC01_49 (blhansen/GEM_method_review): Glycerophospholipid metabolism
Organism: an organism or community that the file does not name
4 reactions and 13 genes.
The model file names no subsystems; reactions are grouped by the subsystem or pathway that their identifiers have in BiGG, VMH, KEGG or MetaCyc, so a group may be only a fragment of its pathway.

reaction | equation | compartment | EC | gene rule | PMID
Diacylglycerol phosphate kinase (homo sapiens) | ATP(4-) + diglyceride ⇌ ADP(3-) + H+ + phosphatidate(2-) | cytoplasm | - | HGNC:2849 or HGNC:2850 or HGNC:2851 or HGNC:2852 or HGNC:2853 or HGNC:2854 or HGNC:2855 or HGNC:2856 or HGNC:2857 | -
RE3301 | H2O + phosphatidyl-L-serine(1-) ⇌ H+ + phosphatidate(2-) + L-serine | cytoplasm | - | HGNC:9068 | -
glycerol-3-phosphate dehydrogenase (NAD) | sn-glycerol 3-phosphate(2-) + NAD(1-) ⇌ glycerone phosphate(2-) + H+ + NADH(2-) | cytoplasm | 1.1.1.8, 1.1.1.94 | HGNC:4455 | -
Glycerol:NADP+ oxidoreductase Glycerolipid metabolism EC:1.1.1.2 EC:1.1.1.72 | glycerol + NADP(3-) ⇌ D-glyceraldehyde + H+ + NADPH(4-) | cytoplasm | - | HGNC:380 or HGNC:381 | -